One subsystem of AGORA2 Escherichia coli 94 0618, a genome-scale metabolic model of Escherichia coli 94 0618, version 2.01: 4 reactions and 2 genes.

- Coniferaldehyde + H2O + NADP+ <=> Ferulate + 2 H+ + NADPH in the cytosol. Coniferyl aldehyde:NADP oxidoreductase, encoded by WP_001299679.1 or BD84_RS16685.
- Coniferaldehyde + H2O + NAD+ <=> Ferulate + 2 H+ + NADH in the cytosol. Coniferyl aldehyde:NAD oxidoreductase, encoded by WP_001299679.1 or BD84_RS16685.
- H2O + NADP+ + Sinapaldehyde <=> 2 H+ + NADPH + Sinapate in the cytosol. sinapoyl aldehyde:NADP oxidoreductase, encoded by WP_001299679.1 or BD84_RS16685.
- H2O + NAD+ + Sinapaldehyde <=> 2 H+ + NADH + Sinapate in the cytosol. sinapoyl aldehyde:NAD oxidoreductase, encoded by WP_001299679.1 or BD84_RS16685.

Subsystem: Phenylpropanoid biosynthesis